filtered-Reactions.tbl (DriesClose/Validation-PaRMMoSaHN): seleno-amino acid biosynthesis (plants)
Organism: an organism or community that the file does not name
15 reactions and 7 genes.

1. acetyl-CoA:L-serine O-acetyltransferase, EC 2.3.1.30
   Acetyl-CoA + L-Serine → CoA + O-Acetyl-L-serine  (cytosol)
   Genes: KDHFCO_10565
   KEGG R00586; MetaNetX MNXR104275

2. O3-acetyl-L-serine:hydrogen-sulfide 2-amino-2-carboxyethyltransferase, EC 2.5.1.47
   O-Acetyl-L-serine + H2S → Acetate + L-Cysteine  (cytosol)
   Genes: KDHFCO_02640 or KDHFCO_09210
   KEGG R00897; MetaNetX MNXR97007

3. O3-Acetyl-L-serine acetate-lyase (adding hydrogen sulfide), EC 2.5.1.47
   O-Acetyl-L-serine + H2S2O3 ⇌ H+ + Acetate + S-sulfocysteine  (cytosol)
   Genes: KDHFCO_02640 or KDHFCO_09210
   KEGG R03132; MetaNetX MNXR95415

4. cysteine synthase (Selenide), EC 2.5.1.47
   O-Acetyl-L-serine + Selenide ⇌ H+ + Acetate + L-Selenocysteine  (cytosol)
   Genes: KDHFCO_02640 or KDHFCO_09210
   KEGG R03601; MetaNetX MNXR95414

5. L-Cysteine hydrogen-sulfide-lyase (deaminating; pyruvate-forming), EC 4.4.1.1, 4.2.1.15
   H2O + L-Cysteine → H+ + Pyruvate + NH3 + H2S  (cytosol)
   Genes: KDHFCO_00490 or KDHFCO_09215 or KDHFCO_11355
   KEGG R00782; MetaNetX MNXR96994

6. L-Cystine L-Cysteine-lyase (deaminating), EC 4.4.1.1, 4.2.1.15
   H2O + L-Cystine ⇌ Pyruvate + NH3 + Thiocysteine  (cytosol)
   Genes: KDHFCO_00490 or KDHFCO_09215 or KDHFCO_11355
   KEGG R02408; MetaNetX MNXR96943

7. O3-Acetyl-L-serine acetate-lyase (adding hydrogen sulfide), EC 2.5.1.47
   O-Acetyl-L-serine + Selenide → H+ + Acetate + Selenocysteine  (cytosol)
   Genes: KDHFCO_02640 or KDHFCO_09210
   KEGG R03601; MetaNetX MNXR95414

8. O3-acetyl-L-serine:thiosulfate 2-amino-2-carboxyethyltransferase (reducing, L-cysteine-forming), EC 2.5.1.49
   O-Acetyl-L-serine + H2S2O3 + trdrd → H+ + Acetate + L-Cysteine + Sulfite + trdox  (cytosol)
   Genes: KDHFCO_00490 or KDHFCO_02640 or KDHFCO_09210 or KDHFCO_09215
   KEGG R04859; MetaNetX MNXR95636

9. Cystathionine L-homocysteine-lyase (deaminating), EC 4.4.1.13, 4.4.1.6, 4.4.1.8
   H2O + Cystathionine → Pyruvate + NH3 + Homocysteine  (cytosol)
   Genes: KDHFCO_00490 or KDHFCO_09215

10. 5-Methyltetrahydropteroyltri-L-glutamate:L-homocysteine S-methyltransferase, EC 2.1.1.14
   Homocysteine + 5-Methyltetrahydropteroyltri-L-glutamate → L-Methionine + Tetrahydropteroyltri-L-glutamate  (cytosol)
   Genes: KDHFCO_06390
   KEGG R04405; MetaNetX MNXR101555

11. 5-methyltetrahydropteroyltri-L-glutamate:L-selenohomocysteine Se-methyltransferase, EC 2.1.1.14
   5-Methyltetrahydropteroyltri-L-glutamate + Selenohomocysteine ⇌ Tetrahydropteroyltri-L-glutamate + Selenomethionine  (cytosol)
   Genes: KDHFCO_06390

12. Selenocystathionine L-homocysteine-lyase (deaminating), EC 4.4.1.13, 4.4.1.6, 4.4.1.8
   H2O + Selenocystathionine → Pyruvate + NH3 + Selenohomocysteine  (cytosol)
   Genes: KDHFCO_00490 or KDHFCO_09215
   KEGG R04941; MetaNetX MNXR104316

13. S-Alkyl-L-cysteine alkylthiol-lyase (deaminating), EC 4.4.1.13, 4.4.1.6, 4.4.1.8
   H2O + H+ + S-Alkyl-L-cysteine → Pyruvate + NH3 + Alkyl thiol  (cytosol)
   Genes: KDHFCO_00490 or KDHFCO_09215
   KEGG R02953; MetaNetX MNXR107849

14. RS-CH2-CH(NH3+)COO- thiol-lyase (deaminating), EC 4.4.1.13, 4.4.1.6, 4.4.1.8
   H2O + H+ + S-Aryl-L-cysteine → Pyruvate + NH3 + RSH  (cytosol)
   Genes: KDHFCO_00490 or KDHFCO_09215
   KEGG R03528; MetaNetX MNXR108231

15. L-cystathionine L-homocysteine-lyase (deaminating; pyruvate-forming), EC 4.4.1.13, 4.4.1.6, 4.4.1.8
   H2O + (2R)-2-azaniumyl-4-{[(2R)-2-azaniumyl-2-carboxylatoethyl]sulfanyl}butanoate → Pyruvate + NH3 + Homocysteine  (cytosol)
   Genes: KDHFCO_00490 or KDHFCO_09215